Lysine metabolism in Corynebacterium ureicelerivorans
Subsystem of Corynebacterium_ureicelerivorans (opencobra/cobratoolbox), a genome-scale metabolic model of Corynebacterium ureicelerivorans. It holds 10 reactions and 10 genes.

reaction | equation | compartment | EC | gene rule | PMID
Lysine biosynthesis AAA pathway 2/AcetylCoA to Lysine | N2-Acetyl-L-aminoadipyl-delta-phosphate + Nicotinamide adenine dinucleotide phosphate - reduced → N2-Acetyl-L-aminoadipate semialdehyde + Nicotinamide adenine dinucleotide phosphate + hydrogenphosphate | cytosol | - | g.244935.CDS.584 | -
N-acetyl-L,L-diaminopimelate deacetylase | Water + N6-Acetyl-LL-2,6-diaminoheptanedioate ⇌ LL-2,6-Diaminoheptanedioate + acetate | cytosol | 3.5.1.47 | g.244935.CDS.1042 or g.244935.CDS.538 or g.244935.CDS.153 | -
L,L-diaminopimelate aminotransferase | LL-2,6-Diaminoheptanedioate + 2-Oxoglutarate ⇌ L-glutamate(1-) + Water + proton + 2,3,4,5-Tetrahydrodipicolinate | cytosol | - | - | -
succinyldiaminopimelate transaminase | 2-Oxoglutarate + N-Succinyl-LL-2,6-diaminoheptanedioate ⇌ L-glutamate(1-) + N-Succinyl-2-L-amino-6-oxoheptanedioate | cytosol | 2.6.1.17 | g.244935.CDS.248 | -
Dihydrodipicolinate reductase (NADPH), reversible | 2,3-Dihydrodipicolinate + proton + Nicotinamide adenine dinucleotide phosphate - reduced ⇌ Nicotinamide adenine dinucleotide phosphate + 2,3,4,5-Tetrahydrodipicolinate | cytosol | - | - | -
tetrahydrodipicolinate succinylase | Water + Succinyl-CoA + 2,3,4,5-Tetrahydrodipicolinate → Coenzyme A + N-Succinyl-2-L-amino-6-oxoheptanedioate | cytosol | 2.3.1.117 | g.244935.CDS.639 or g.244935.CDS.639 | -
diaminopimelate epimerase | LL-2,6-Diaminoheptanedioate ⇌ meso-2,6-Diaminoheptanedioate | cytosol | 5.1.1.7 | g.244935.CDS.1897 | -
diaminopimelate decarboxylase | meso-2,6-Diaminoheptanedioate + proton → carbon dioxide + L-lysinium(1+) | cytosol | 4.1.1.20 | g.244935.CDS.733 or g.244935.CDS.1026 | -
L-2-Amino-6-oxopimelate conversion to 2,3,4,5-Tetrahydrodipicolinate (spontaneous) | L-2-Amino-6-oxopimelate → Water + proton + 2,3,4,5-Tetrahydrodipicolinate | cytosol | - | unknown gene | -
succinyl-diaminopimelate desuccinylase | Water + N-Succinyl-LL-2,6-diaminoheptanedioate → LL-2,6-Diaminoheptanedioate + Succinate | cytosol | 3.5.1.18 | g.244935.CDS.631 | -